Pathway: Metabolic pathways - Brucella anthropi ATCC 49188 (part 3 of 9)
KEGG pathway oan01100
Organism: Brucella anthropi ATCC 49188 (Prokaryotes > Bacteria > Alphaproteobacteria > Brucella)
Genes are placed on KEGG's reference pathway by orthology. The organism may not use every step.

[dTDP-L-Rha biosynthesis, Glc-1P => dTDP-L-Rha (module M00793, complete in this genome)]
1. D-Glucose 1-phosphate <=> dTDP-glucose. dTTP + D-Glucose 1-phosphate <=> Diphosphate + dTDP-glucose (R02328, EC 2.7.7.24). Catalysed by glucose-1-phosphate thymidylyltransferase: Oant_2721.
2. dTDP-glucose <=> dTDP-4-oxo-6-deoxy-D-glucose. dTDP-glucose <=> dTDP-4-oxo-6-deoxy-D-glucose + H2O (R06513, EC 4.2.1.46). Catalysed by dTDP-glucose 4,6-dehydratase: Oant_2719, Oant_2967.
3. dTDP-4-oxo-6-deoxy-D-glucose <=> dTDP-4-dehydro-beta-L-rhamnose (R06514, EC 5.1.3.13). Catalysed by dTDP-4-dehydrorhamnose 3,5-epimerase: Oant_2215, Oant_2720, Oant_3389.
4. dTDP-4-dehydro-beta-L-rhamnose <=> dTDP-L-rhamnose. dTDP-L-rhamnose + NADP+ <=> dTDP-4-dehydro-beta-L-rhamnose + NADPH + H+ (R02777, EC 1.1.1.133). Catalysed by dTDP-4-dehydrorhamnose reductase: Oant_2718.

[Lipoic acid biosynthesis, plants and bacteria, octanoyl-ACP => dihydrolipoyl-E2/H (module M00881, complete in this genome)]
1. Octanoyl-[acp] <=> [Lipoyl-carrier protein E2]-N6-octanoyl-L-lysine. Octanoyl-[acp] + Lipoyl-carrier protein E2 <=> [Lipoyl-carrier protein E2]-N6-octanoyl-L-lysine + Acyl-carrier protein (R12427, EC 2.3.1.181). Catalysed by lipoyl(octanoyl) transferase: Oant_3655.
2. [Lipoyl-carrier protein E2]-N6-octanoyl-L-lysine <=> Enzyme N6-(dihydrolipoyl)lysine. [Lipoyl-carrier protein E2]-N6-octanoyl-L-lysine + [Fe-S] cluster scaffold protein carrying a [4Fe-4S]2+ cluster + 2 S-Adenosyl-L-methionine + 2 Reduced [2Fe-2S] ferredoxin + 8 H+ <=> Enzyme N6-(dihydrolipoyl)lysine + [Fe-S] cluster scaffold protein + 2 Hydrogen sulfide + 4 Fe2+ + 2 L-Methionine + 2 5'-Deoxyadenosine + 2 Oxidized [2Fe-2S] ferredoxin (R12423, EC 2.8.1.8). Catalysed by lipoyl synthase: Oant_2065.
3. From the substrate of step 1: Octanoyl-[acp] <=> [Glycine cleavage system H]-N6-octanoyl-L-lysine. Octanoyl-[acp] + Glycine cleavage system H <=> [Glycine cleavage system H]-N6-octanoyl-L-lysine + Acyl-carrier protein (R12428, EC 2.3.1.181). Catalysed by lipoyl(octanoyl) transferase: Oant_3655.
4. [Glycine cleavage system H]-N6-octanoyl-L-lysine <=> Dihydrolipoylprotein. [Glycine cleavage system H]-N6-octanoyl-L-lysine + [Fe-S] cluster scaffold protein carrying a [4Fe-4S]2+ cluster + 2 S-Adenosyl-L-methionine + 2 Reduced [2Fe-2S] ferredoxin + 8 H+ <=> Dihydrolipoylprotein + [Fe-S] cluster scaffold protein + 2 Hydrogen sulfide + 4 Fe2+ + 2 L-Methionine + 2 5'-Deoxyadenosine + 2 Oxidized [2Fe-2S] ferredoxin (R12424, EC 2.8.1.8). Catalysed by lipoyl synthase: Oant_2065.

[Guanine ribonucleotide degradation, GMP => Urate (module M00959, complete in this genome)]
1. GMP <=> Guanosine. GMP + H2O <=> Guanosine + Orthophosphate (R01227, EC 3.1.3.5). Catalysed by 5'/3'-nucleotidase: Oant_2341.
2. Guanosine <=> Guanine. Guanosine + Orthophosphate <=> Guanine + alpha-D-Ribose 1-phosphate (R02147, EC 2.4.2.1). Catalysed by purine-nucleoside/S-methyl-5'-thioadenosine phosphorylase / adenosine deaminase: Oant_1637.
3. Guanine <=> Xanthine. Guanine + H2O <=> Xanthine + Ammonia (R01676, EC 3.5.4.3). Catalysed by guanine deaminase: Oant_0456, Oant_1282.
4. Xanthine <=> Urate. Reaction R02103 (Oant_0451, Oant_0452), as in step 7 of module M00958.

[Aerobactin biosynthesis, lysine => aerobactin (module M00918, complete in this genome)]
1. L-Lysine <=> N6-Hydroxy-L-lysine. L-Lysine + Oxygen + NADPH + H+ <=> N6-Hydroxy-L-lysine + NADP+ + H2O (R00448, EC 1.14.13.59). Catalysed by lysine N6-hydroxylase: Oant_3254.
2. N6-Hydroxy-L-lysine <=> N6-Acetyl-N6-hydroxy-L-lysine. Acetyl-CoA + N6-Hydroxy-L-lysine <=> CoA + N6-Acetyl-N6-hydroxy-L-lysine (R03168, EC 2.3.1.102). Catalysed by acetyl CoA:N6-hydroxylysine acetyl transferase: Oant_3256.
3. N6-Acetyl-N6-hydroxy-L-lysine + Citrate <=> N2-Citryl-N6-acetyl-N6-hydroxy-L-lysine. Citrate + N6-Acetyl-N6-hydroxy-L-lysine + ATP <=> N2-Citryl-N6-acetyl-N6-hydroxy-L-lysine + AMP + Diphosphate (R10090, EC 6.3.2.38). Catalysed by N2-citryl-N6-acetyl-N6-hydroxylysine synthase: Oant_3257.
4. N2-Citryl-N6-acetyl-N6-hydroxy-L-lysine <=> Aerobactin. N2-Citryl-N6-acetyl-N6-hydroxy-L-lysine + N6-Acetyl-N6-hydroxy-L-lysine + ATP <=> Aerobactin + AMP + Diphosphate (R10091, EC 6.3.2.39). Catalysed by aerobactin synthase: Oant_3255.

[Ectoine degradation, ectoine => aspartate (module M00919, complete in this genome)]
1. Ectoine <=> N(alpha)-Acetyl-L-2,4-diaminobutyrate. Ectoine + H2O <=> N(alpha)-Acetyl-L-2,4-diaminobutyrate (R09800, EC 3.5.4.44). Catalysed by ectoine hydrolase: Oant_3467.
2. N(alpha)-Acetyl-L-2,4-diaminobutyrate <=> L-2,4-Diaminobutanoate. N(alpha)-Acetyl-L-2,4-diaminobutyrate + H2O <=> L-2,4-Diaminobutanoate + Acetate (R09801, EC 3.5.1.125). Catalysed by N2-acetyl-L-2,4-diaminobutanoate deacetylase: Oant_3466.
3. L-2,4-Diaminobutanoate <=> L-Aspartate 4-semialdehyde. L-Glutamate + L-Aspartate 4-semialdehyde <=> 2-Oxoglutarate + L-2,4-Diaminobutanoate (R06977, EC 2.6.1.76). Catalysed by L-2,4-diaminobutyrate transaminase: Oant_3472.
4. L-Aspartate 4-semialdehyde <=> L-Aspartate. L-Aspartate 4-semialdehyde + NAD+ + H2O <=> L-Aspartate + NADH + H+ (R09805, EC 1.2.1.-). Catalysed by aspartate-semialdehyde dehydrogenase: Oant_3471.

[Serine biosynthesis, glycerate-3P => serine (module M00020, complete in this genome)]
1. 3-Phospho-D-glycerate <=> 3-Phosphonooxypyruvate. 3-Phospho-D-glycerate + NAD+ <=> 3-Phosphonooxypyruvate + NADH + H+ (R01513, EC 1.1.1.95). Catalysed by D-3-phosphoglycerate dehydrogenase / 2-oxoglutarate reductase: Oant_1229, Oant_3104.
2. 3-Phosphonooxypyruvate <=> O-Phospho-L-serine. O-Phospho-L-serine + 2-Oxoglutarate <=> 3-Phosphonooxypyruvate + L-Glutamate (R04173, EC 2.6.1.52). Catalysed by phosphoserine aminotransferase: Oant_1228.
3. O-Phospho-L-serine <=> L-Serine. O-Phospho-L-serine + H2O <=> L-Serine + Orthophosphate (R00582, EC 3.1.3.3). Catalysed by phosphoserine phosphatase: Oant_1800.

[Proline biosynthesis, glutamate => proline (module M00015, complete in this genome)]
1. L-Glutamate <=> L-Glutamyl 5-phosphate. ATP + L-Glutamate <=> ADP + L-Glutamyl 5-phosphate (R00239, EC 2.7.2.11). Catalysed by glutamate 5-kinase: Oant_1055.
2. L-Glutamyl 5-phosphate <=> L-Glutamate 5-semialdehyde. L-Glutamate 5-semialdehyde + Orthophosphate + NADP+ <=> L-Glutamyl 5-phosphate + NADPH + H+ (R03313, EC 1.2.1.41). Catalysed by glutamate-5-semialdehyde dehydrogenase: Oant_1056.
3. L-Glutamate 5-semialdehyde <=> (S)-1-Pyrroline-5-carboxylate. L-Glutamate 5-semialdehyde <=> (S)-1-Pyrroline-5-carboxylate + H2O (R03314). Non-enzymatic.
4. (S)-1-Pyrroline-5-carboxylate <=> L-Proline. L-Proline + NADP+ <=> (S)-1-Pyrroline-5-carboxylate + NADPH + H+ (R01251, EC 1.5.1.2). Catalysed by pyrroline-5-carboxylate reductase: Oant_3963.

[Propanoyl-CoA metabolism, propanoyl-CoA => succinyl-CoA (module M00741, complete in this genome)]
1. Propanoyl-CoA <=> (S)-Methylmalonyl-CoA. ATP + Propanoyl-CoA + HCO3- <=> ADP + Orthophosphate + (S)-Methylmalonyl-CoA (R01859, EC 6.4.1.3). Catalysed by propionyl-CoA carboxylase alpha subunit: Oant_2002; propionyl-CoA carboxylase beta subunit: Oant_2003.
2. (S)-Methylmalonyl-CoA <=> (R)-Methylmalonyl-CoA. (R)-Methylmalonyl-CoA <=> (S)-Methylmalonyl-CoA (R02765, EC 5.1.99.1). Catalysed by methylmalonyl-CoA/ethylmalonyl-CoA epimerase: Oant_2407.
3. (R)-Methylmalonyl-CoA <=> Succinyl-CoA (R00833, EC 5.4.99.2). Catalysed by methylmalonyl-CoA mutase: Oant_2001.

[UDP-Glc biosynthesis, Glc => UDP-Glc (module M00549, complete in this genome)]
1. alpha-D-Glucose <=> alpha-D-Glucose 6-phosphate. ATP + alpha-D-Glucose <=> ADP + alpha-D-Glucose 6-phosphate (R01786, EC 2.7.1.2). Catalysed by glucokinase: Oant_1332.
2. alpha-D-Glucose 6-phosphate <=> D-Glucose 1-phosphate. D-Glucose 1-phosphate <=> alpha-D-Glucose 6-phosphate (R00959, EC 5.4.2.2). Catalysed by phosphoglucomutase: Oant_0065.
3. D-Glucose 1-phosphate <=> UDP-glucose. UTP + D-Glucose 1-phosphate <=> Diphosphate + UDP-glucose (R00289, EC 2.7.7.9). Catalysed by UTP--glucose-1-phosphate uridylyltransferase: Oant_4272.

[Betaine biosynthesis, choline => betaine (module M00555, complete in this genome)]
1. Choline <=> Betaine aldehyde. Choline + Acceptor <=> Betaine aldehyde + Reduced acceptor (R01025, EC 1.1.99.1). Catalysed by choline dehydrogenase: Oant_2709.
2. Betaine aldehyde <=> Betaine. Betaine aldehyde + NAD+ + H2O <=> Betaine + NADH + 2 H+ (R02565, EC 1.2.1.8). Catalysed by betaine-aldehyde dehydrogenase: Oant_2710. Alternatively: Betaine aldehyde + NADP+ + H2O <=> Betaine + NADPH + 2 H+ (R02566, EC 1.2.1.8). Catalysed by betaine-aldehyde dehydrogenase: Oant_2710.

[Phosphatidylcholine (PC) biosynthesis, PE => PC (module M00091, complete in this genome)]
1. Phosphatidylethanolamine <=> Phosphatidyl-N-methylethanolamine. S-Adenosyl-L-methionine + Phosphatidylethanolamine <=> S-Adenosyl-L-homocysteine + Phosphatidyl-N-methylethanolamine (R02056, EC 2.1.1.17). Catalysed by phosphatidylethanolamine/phosphatidyl-N-methylethanolamine N-methyltransferase: Oant_0788.
2. Phosphatidyl-N-methylethanolamine <=> Phosphatidyl-N-dimethylethanolamine. S-Adenosyl-L-methionine + Phosphatidyl-N-methylethanolamine <=> S-Adenosyl-L-homocysteine + Phosphatidyl-N-dimethylethanolamine (R03424, EC 2.1.1.71). Catalysed by phosphatidylethanolamine/phosphatidyl-N-methylethanolamine N-methyltransferase: Oant_0788.
3. Phosphatidyl-N-dimethylethanolamine <=> Phosphatidylcholine. S-Adenosyl-L-methionine + Phosphatidyl-N-dimethylethanolamine <=> S-Adenosyl-L-homocysteine + Phosphatidylcholine (R01320, EC 2.1.1.71). Catalysed by phosphatidylethanolamine/phosphatidyl-N-methylethanolamine N-methyltransferase: Oant_0788.

[Phosphatidylethanolamine (PE) biosynthesis, PA => PS => PE (module M00093, complete in this genome)]
1. Phosphatidate <=> CDP-diacylglycerol. CTP + Phosphatidate <=> Diphosphate + CDP-diacylglycerol (R01799, EC 2.7.7.41). Catalysed by phosphatidate cytidylyltransferase: Oant_2034, Oant_2887.
2. CDP-diacylglycerol <=> Phosphatidylserine. CDP-diacylglycerol + L-Serine <=> CMP + Phosphatidylserine (R01800, EC 2.7.8.8). Catalysed by CDP-diacylglycerol---serine O-phosphatidyltransferase: Oant_0557.
3. Phosphatidylserine <=> Phosphatidylethanolamine. Phosphatidylserine <=> Phosphatidylethanolamine + CO2 (R02055, EC 4.1.1.65). Catalysed by phosphatidylserine decarboxylase: Oant_0556.

[Arginine biosynthesis, ornithine => arginine (module M00844, complete in this genome)]
1. Carbamoyl phosphate + L-Ornithine <=> L-Citrulline. Carbamoyl phosphate + L-Ornithine <=> Orthophosphate + L-Citrulline (R01398, EC 2.1.3.3). Catalysed by ornithine carbamoyltransferase: Oant_0395, Oant_4647.
2. L-Citrulline + L-Aspartate <=> N-(L-Arginino)succinate. ATP + L-Citrulline + L-Aspartate <=> AMP + Diphosphate + N-(L-Arginino)succinate (R01954, EC 6.3.4.5). Catalysed by argininosuccinate synthase: Oant_0086.
3. N-(L-Arginino)succinate <=> L-Arginine + Fumarate. N-(L-Arginino)succinate <=> Fumarate + L-Arginine (R01086, EC 4.3.2.1). Catalysed by argininosuccinate lyase: Oant_0999, Oant_2482.

[UDP-Xyl/L-Ara biosynthesis, UDP-Glc => UDP-Xyl => UDP-L-Ala (module M00997, complete in this genome)]
1. UDP-glucose <=> UDP-glucuronate. UDP-glucose + H2O + 2 NAD+ <=> UDP-glucuronate + 2 NADH + 2 H+ (R00286, EC 1.1.1.22). Catalysed by UDPglucose 6-dehydrogenase: Oant_1714, Oant_4414.
2. UDP-glucuronate <=> UDP-D-xylose. UDP-glucuronate <=> UDP-D-xylose + CO2 (R01384, EC 4.1.1.35). Catalysed by UDP-glucuronate decarboxylase: Oant_4417.
3. UDP-D-xylose <=> UDP-L-arabinose. UDP-L-arabinose <=> UDP-D-xylose (R01473, EC 5.1.3.5). Catalysed by UDP-arabinose 4-epimerase: Oant_4416.

[GDP-Man biosynthesis, Fru-6P => GDP-Man (module M01000, complete in this genome)]
1. D-Fructose 6-phosphate <=> D-Mannose 6-phosphate. D-Mannose 6-phosphate <=> D-Fructose 6-phosphate (R00772, EC 5.3.1.8). Catalysed by mannose-1-phosphate guanylyltransferase / mannose-6-phosphate isomerase: Oant_2715.
2. D-Mannose 6-phosphate <=> D-Mannose 1-phosphate (R01818, EC 5.4.2.8). Catalysed by phosphomannomutase: Oant_2716.
3. D-Mannose 1-phosphate <=> GDP-mannose. GTP + D-Mannose 1-phosphate <=> Diphosphate + GDP-mannose (R00885, EC 2.7.7.13). Catalysed by mannose-1-phosphate guanylyltransferase / mannose-6-phosphate isomerase: Oant_2715.

[Cysteine biosynthesis, serine => cysteine (module M00021, complete in this genome)]
1. L-Serine <=> O-Acetyl-L-serine. L-Serine + Acetyl-CoA <=> O-Acetyl-L-serine + CoA (R00586, EC 2.3.1.30). Catalysed by serine O-acetyltransferase: Oant_1926.
2. O-Acetyl-L-serine + Hydrogen sulfide <=> L-Cysteine. O-Acetyl-L-serine + Hydrogen sulfide <=> L-Cysteine + Acetate (R00897, EC 2.5.1.47). Catalysed by cysteine synthase: Oant_1015, Oant_2140.

[Polyamine biosynthesis, arginine => ornithine => putrescine (module M00134, complete in this genome)]
1. L-Arginine <=> L-Ornithine. L-Arginine + H2O <=> L-Ornithine + Urea (R00551, EC 3.5.3.1). Catalysed by arginase: Oant_1470.
2. L-Ornithine <=> Putrescine. L-Ornithine <=> Putrescine + CO2 (R00670, EC 4.1.1.17). Catalysed by ornithine decarboxylase: Oant_4245.

[Glutathione biosynthesis, glutamate => glutathione (module M00118, complete in this genome)]
1. L-Glutamate <=> gamma-L-Glutamyl-L-cysteine. ATP + L-Glutamate + L-Cysteine <=> ADP + Orthophosphate + gamma-L-Glutamyl-L-cysteine (R00894, EC 6.3.2.2). Catalysed by glutamate---cysteine ligase: Oant_2998.
2. gamma-L-Glutamyl-L-cysteine <=> Glutathione. ATP + gamma-L-Glutamyl-L-cysteine + Glycine <=> ADP + Orthophosphate + Glutathione (R00497, EC 6.3.2.3). Catalysed by glutathione synthase: Oant_0783.

[Phosphate acetyltransferase-acetate kinase pathway, acetyl-CoA => acetate (module M00579, complete in this genome)]
1. Acetyl-CoA <=> Acetyl phosphate. Acetyl-CoA + Orthophosphate <=> CoA + Acetyl phosphate (R00230, EC 2.3.1.8). Catalysed by phosphate acetyltransferase: Oant_3501.
2. Acetyl phosphate <=> Acetate. ATP + Acetate <=> ADP + Acetyl phosphate (R00315, EC 2.7.2.1). Catalysed by acetate kinase: Oant_4653.

[CAM (Crassulacean acid metabolism), light (module M00169, complete in this genome)]
1. (S)-Malate <=> Pyruvate + CO2. (S)-Malate + NADP+ <=> Pyruvate + CO2 + NADPH + H+ (R00216, EC 1.1.1.40). Catalysed by malate dehydrogenase (oxaloacetate-decarboxylating)(NADP+): Oant_0158, Oant_2100.
2. Pyruvate <=> Phosphoenolpyruvate. ATP + Pyruvate + Orthophosphate <=> AMP + Phosphoenolpyruvate + Diphosphate (R00206, EC 2.7.9.1). Catalysed by pyruvate, orthophosphate dikinase: Oant_0686.

[Proline degradation, proline => glutamate (module M00970, complete in this genome)]
1. L-Proline <=> (S)-1-Pyrroline-5-carboxylate. L-Proline + Quinone <=> (S)-1-Pyrroline-5-carboxylate + Hydroquinone (R01253, EC 1.5.5.2). Catalysed by RHH-type transcriptional regulator, proline utilization regulon repressor / proline dehydrogenase / delta 1-pyrroline-5-carboxylate dehydrogenase: Oant_3846.
2. (S)-1-Pyrroline-5-carboxylate <=> L-Glutamate 5-semialdehyde. L-Glutamate 5-semialdehyde <=> (S)-1-Pyrroline-5-carboxylate + H2O (R03314). Non-enzymatic.
3. L-Glutamate 5-semialdehyde <=> L-Glutamate. L-Glutamate 5-semialdehyde + NADP+ + H2O <=> L-Glutamate + NADPH + H+ (R13148, EC 1.2.1.88). Catalysed by RHH-type transcriptional regulator, proline utilization regulon repressor / proline dehydrogenase / delta 1-pyrroline-5-carboxylate dehydrogenase: Oant_3846.

[GDP-L-Fuc biosynthesis, GDP-Man => GDP-L-Fuc (module M01016, complete in this genome)]
1. GDP-mannose <=> GDP-4-dehydro-6-deoxy-D-mannose. GDP-mannose <=> GDP-4-dehydro-6-deoxy-D-mannose + H2O (R00888, EC 4.2.1.47). Catalysed by GDPmannose 4,6-dehydratase: Oant_3372.
2. GDP-4-dehydro-6-deoxy-D-mannose <=> GDP-L-fucose. GDP-L-fucose + NADP+ <=> GDP-4-dehydro-6-deoxy-D-mannose + NADPH + H+ (R05692, EC 1.1.1.271). Catalysed by GDP-L-fucose synthase: Oant_3371.

[beta-Oxidation (module M00087, partly present)]
1. Palmitoyl-CoA <=> trans-Hexadec-2-enoyl-CoA. Palmitoyl-CoA + FAD <=> trans-Hexadec-2-enoyl-CoA + FADH2 (R01279, EC 1.3.8.7). Catalysed by acyl-CoA dehydrogenase: Oant_1476, Oant_4017.
2. trans-Hexadec-2-enoyl-CoA <=> (S)-3-Hydroxyhexadecanoyl-CoA. (S)-3-Hydroxyhexadecanoyl-CoA <=> trans-Hexadec-2-enoyl-CoA + H2O (R04738, EC 4.2.1.17). Catalysed by enoyl-CoA hydratase: Oant_0715; 3-hydroxyacyl-CoA dehydrogenase / enoyl-CoA hydratase / 3-hydroxybutyryl-CoA epimerase: Oant_4031.
3. (S)-3-Hydroxyhexadecanoyl-CoA <=> 3-Oxopalmitoyl-CoA. (S)-3-Hydroxyhexadecanoyl-CoA + NAD+ <=> 3-Oxopalmitoyl-CoA + NADH + H+ (R04737, EC 1.1.1.35). Catalysed by 3-hydroxyacyl-CoA dehydrogenase: Oant_4803; 3-hydroxyacyl-CoA dehydrogenase / enoyl-CoA hydratase / 3-hydroxybutyryl-CoA epimerase: Oant_4031; 3-hydroxyacyl-CoA dehydrogenase: Oant_4019.
4. 3-Oxopalmitoyl-CoA <=> Tetradecanoyl-CoA + Acetyl-CoA. Reaction R03991. No gene is listed for this step.
5. Tetradecanoyl-CoA <=> trans-Tetradec-2-enoyl-CoA. Tetradecanoyl-CoA + FAD <=> trans-Tetradec-2-enoyl-CoA + FADH2 (R03990, EC 1.3.8.7). Catalysed by acyl-CoA dehydrogenase: Oant_1476, Oant_4017.
6. trans-Tetradec-2-enoyl-CoA <=> (S)-3-Hydroxytetradecanoyl-CoA. (S)-3-Hydroxytetradecanoyl-CoA <=> trans-Tetradec-2-enoyl-CoA + H2O (R04740, EC 4.2.1.17). Catalysed by enoyl-CoA hydratase: Oant_0715; 3-hydroxyacyl-CoA dehydrogenase / enoyl-CoA hydratase / 3-hydroxybutyryl-CoA epimerase: Oant_4031.
7. (S)-3-Hydroxytetradecanoyl-CoA <=> 3-Oxotetradecanoyl-CoA. (S)-3-Hydroxytetradecanoyl-CoA + NAD+ <=> 3-Oxotetradecanoyl-CoA + NADH (R04739, EC 1.1.1.35). Catalysed by 3-hydroxyacyl-CoA dehydrogenase: Oant_4803; 3-hydroxyacyl-CoA dehydrogenase / enoyl-CoA hydratase / 3-hydroxybutyryl-CoA epimerase: Oant_4031; 3-hydroxyacyl-CoA dehydrogenase: Oant_4019.
8. 3-Oxotetradecanoyl-CoA <=> Lauroyl-CoA + Acetyl-CoA. Reaction R03858. No gene is listed for this step.
9. Lauroyl-CoA <=> 2-trans-Dodecenoyl-CoA. Lauroyl-CoA + FAD <=> 2-trans-Dodecenoyl-CoA + FADH2 (R03857, EC 1.3.8.7). Catalysed by acyl-CoA dehydrogenase: Oant_1476, Oant_4017.
10. 2-trans-Dodecenoyl-CoA <=> (S)-3-Hydroxydodecanoyl-CoA. (S)-3-Hydroxydodecanoyl-CoA <=> 2-trans-Dodecenoyl-CoA + H2O (R04170, EC 4.2.1.17). Catalysed by enoyl-CoA hydratase: Oant_0715; 3-hydroxyacyl-CoA dehydrogenase / enoyl-CoA hydratase / 3-hydroxybutyryl-CoA epimerase: Oant_4031.
11. (S)-3-Hydroxydodecanoyl-CoA <=> 3-Oxododecanoyl-CoA. (S)-3-Hydroxydodecanoyl-CoA + NAD+ <=> 3-Oxododecanoyl-CoA + NADH + H+ (R04741, EC 1.1.1.35). Catalysed by 3-hydroxyacyl-CoA dehydrogenase: Oant_4803; 3-hydroxyacyl-CoA dehydrogenase / enoyl-CoA hydratase / 3-hydroxybutyryl-CoA epimerase: Oant_4031; 3-hydroxyacyl-CoA dehydrogenase: Oant_4019.
12. 3-Oxododecanoyl-CoA <=> Decanoyl-CoA + Acetyl-CoA. Reaction R04742. No gene is listed for this step.
13. Decanoyl-CoA <=> trans-Dec-2-enoyl-CoA. Decanoyl-CoA + FAD <=> trans-Dec-2-enoyl-CoA + FADH2 (R04754, EC 1.3.8.7). Catalysed by acyl-CoA dehydrogenase: Oant_1476, Oant_4017.
14. trans-Dec-2-enoyl-CoA <=> (S)-Hydroxydecanoyl-CoA. (S)-Hydroxydecanoyl-CoA <=> trans-Dec-2-enoyl-CoA + H2O (R04744, EC 4.2.1.17). Catalysed by enoyl-CoA hydratase: Oant_0715; 3-hydroxyacyl-CoA dehydrogenase / enoyl-CoA hydratase / 3-hydroxybutyryl-CoA epimerase: Oant_4031.
15. (S)-Hydroxydecanoyl-CoA <=> 3-Oxodecanoyl-CoA. (S)-Hydroxydecanoyl-CoA + NAD+ <=> 3-Oxodecanoyl-CoA + NADH + H+ (R04743, EC 1.1.1.35). Catalysed by 3-hydroxyacyl-CoA dehydrogenase: Oant_4803; 3-hydroxyacyl-CoA dehydrogenase: Oant_4019.
16. 3-Oxodecanoyl-CoA <=> Octanoyl-CoA + Acetyl-CoA. Reaction R03778. No gene is listed for this step.
17. Octanoyl-CoA <=> trans-Oct-2-enoyl-CoA. Octanoyl-CoA + FAD <=> trans-Oct-2-enoyl-CoA + FADH2 (R03777, EC 1.3.8.7). Catalysed by acyl-CoA dehydrogenase: Oant_1476, Oant_4017.
18. trans-Oct-2-enoyl-CoA <=> (S)-3-Hydroxyoctanoyl-CoA. (S)-3-Hydroxyoctanoyl-CoA <=> trans-Oct-2-enoyl-CoA + H2O (R04746, EC 4.2.1.17). Catalysed by enoyl-CoA hydratase: Oant_0715; 3-hydroxyacyl-CoA dehydrogenase / enoyl-CoA hydratase / 3-hydroxybutyryl-CoA epimerase: Oant_4031.
19. (S)-3-Hydroxyoctanoyl-CoA <=> 3-Oxooctanoyl-CoA. (S)-3-Hydroxyoctanoyl-CoA + NAD+ <=> 3-Oxooctanoyl-CoA + NADH + H+ (R04745, EC 1.1.1.35). Catalysed by 3-hydroxyacyl-CoA dehydrogenase: Oant_4803; 3-hydroxyacyl-CoA dehydrogenase / enoyl-CoA hydratase / 3-hydroxybutyryl-CoA epimerase: Oant_4031; 3-hydroxyacyl-CoA dehydrogenase: Oant_4019.
20. 3-Oxooctanoyl-CoA <=> Hexanoyl-CoA + Acetyl-CoA. Reaction R04747. No gene is listed for this step.
21. Hexanoyl-CoA <=> trans-Hex-2-enoyl-CoA. Hexanoyl-CoA + FAD <=> trans-Hex-2-enoyl-CoA + FADH2 (R04751, EC 1.3.8.1, 1.3.8.7). Catalysed by butyryl-CoA dehydrogenase: Oant_3106; acyl-CoA dehydrogenase: Oant_1476, Oant_4017.
22. trans-Hex-2-enoyl-CoA <=> (S)-Hydroxyhexanoyl-CoA. (S)-Hydroxyhexanoyl-CoA <=> trans-Hex-2-enoyl-CoA + H2O (R04749, EC 4.2.1.17). Catalysed by enoyl-CoA hydratase: Oant_0715; 3-hydroxyacyl-CoA dehydrogenase / enoyl-CoA hydratase / 3-hydroxybutyryl-CoA epimerase: Oant_4031.
23. (S)-Hydroxyhexanoyl-CoA <=> 3-Oxohexanoyl-CoA. (S)-Hydroxyhexanoyl-CoA + NAD+ <=> 3-Oxohexanoyl-CoA + NADH + H+ (R04748, EC 1.1.1.35). Catalysed by 3-hydroxyacyl-CoA dehydrogenase: Oant_4803; 3-hydroxyacyl-CoA dehydrogenase / enoyl-CoA hydratase / 3-hydroxybutyryl-CoA epimerase: Oant_4031; 3-hydroxyacyl-CoA dehydrogenase: Oant_4019.
24. 3-Oxohexanoyl-CoA <=> Butanoyl-CoA + Acetyl-CoA. Acetyl-CoA + Butanoyl-CoA <=> CoA + 3-Oxohexanoyl-CoA (R01177, EC 2.3.1.9). Catalysed by acetyl-CoA C-acetyltransferase: Oant_1130, Oant_3107, Oant_3718, Oant_4032.
25. Butanoyl-CoA <=> Crotonoyl-CoA. Butanoyl-CoA + FAD <=> FADH2 + Crotonoyl-CoA (R01175, EC 1.3.8.1, 1.3.8.7). Catalysed by butyryl-CoA dehydrogenase: Oant_3106; acyl-CoA dehydrogenase: Oant_1476, Oant_4017.
26. Crotonoyl-CoA <=> (S)-3-Hydroxybutanoyl-CoA. (S)-3-Hydroxybutanoyl-CoA <=> Crotonoyl-CoA + H2O (R03026, EC 4.2.1.150, 4.2.1.17). Catalysed by enoyl-CoA hydratase: Oant_0715; short-chain-enoyl-CoA hydratase: Oant_0873; 3-hydroxyacyl-CoA dehydrogenase / enoyl-CoA hydratase / 3-hydroxybutyryl-CoA epimerase: Oant_4031.
27. (S)-3-Hydroxybutanoyl-CoA <=> Acetoacetyl-CoA. (S)-3-Hydroxybutanoyl-CoA + NAD+ <=> Acetoacetyl-CoA + NADH + H+ (R01975, EC 1.1.1.35). Catalysed by 3-hydroxyacyl-CoA dehydrogenase: Oant_4803; 3-hydroxyacyl-CoA dehydrogenase / enoyl-CoA hydratase / 3-hydroxybutyryl-CoA epimerase: Oant_4031; 3-hydroxyacyl-CoA dehydrogenase: Oant_4019.
28. Acetoacetyl-CoA <=> Acetyl-CoA. 2 Acetyl-CoA <=> CoA + Acetoacetyl-CoA (R00238, EC 2.3.1.9). Catalysed by acetyl-CoA C-acetyltransferase: Oant_1130, Oant_3107, Oant_3718, Oant_4032.

[Reductive pentose phosphate cycle (Calvin cycle) (module M00165, partly present)]
1. CO2 + D-Ribulose 1,5-bisphosphate <=> 3-Phospho-D-glycerate. D-Ribulose 1,5-bisphosphate + CO2 + H2O <=> 2 3-Phospho-D-glycerate (R00024, EC 4.1.1.39). Catalysed by ribulose-bisphosphate carboxylase large chain: Oant_3067, Oant_4835.
2. 3-Phospho-D-glycerate <=> 3-Phospho-D-glyceroyl phosphate. Reaction R01512 (Oant_1187), as in step 4 of module M00003.
3. 3-Phospho-D-glyceroyl phosphate <=> D-Glyceraldehyde 3-phosphate. Reaction R01061 (Oant_1189), as in step 5 of module M00003.
4. D-Glyceraldehyde 3-phosphate <=> Glycerone phosphate. Reaction R01015 (Oant_2051), as in step 6 of module M00003.
5. D-Glyceraldehyde 3-phosphate + Glycerone phosphate <=> D-Fructose 1,6-bisphosphate. Reaction R01068 (Oant_1185, Oant_2904), as in step 7 of module M00003.
6. D-Fructose 1,6-bisphosphate <=> D-Fructose 6-phosphate. Reaction R00762 (Oant_2903, Oant_1919), as in step 8 of module M00003.
7. D-Fructose 6-phosphate + D-Glyceraldehyde 3-phosphate <=> D-Erythrose 4-phosphate + D-Xylulose 5-phosphate. Reaction R01067 (Oant_1190, Oant_2902, Oant_4833, Oant_4834), as in step 8 of module M00004.
8. D-Erythrose 4-phosphate + Glycerone phosphate <=> Sedoheptulose 1,7-bisphosphate. Sedoheptulose 1,7-bisphosphate <=> Glycerone phosphate + D-Erythrose 4-phosphate (R01829, EC 4.1.2.13). Catalysed by fructose-bisphosphate aldolase, class I: Oant_1185; fructose-bisphosphate aldolase, class II: Oant_2904.
9. From the product of step 7: D-Erythrose 4-phosphate + D-Fructose 6-phosphate <=> Sedoheptulose 7-phosphate + D-Glyceraldehyde 3-phosphate. Reaction R08575 (Oant_1099), as in step 7 of module M00004.
10. From the product of step 8: Sedoheptulose 1,7-bisphosphate <=> Sedoheptulose 7-phosphate. Sedoheptulose 1,7-bisphosphate + H2O <=> Sedoheptulose 7-phosphate + Orthophosphate (R01845, EC 3.1.3.11, 3.1.3.37). Catalysed by fructose-1,6-bisphosphatase II / sedoheptulose-1,7-bisphosphatase: Oant_1919.
11. Sedoheptulose 7-phosphate + D-Glyceraldehyde 3-phosphate <=> D-Ribose 5-phosphate + D-Xylulose 5-phosphate. Reaction R01641 (Oant_1190, Oant_2902, Oant_4833, Oant_4834), as in step 6 of module M00004.
12. D-Ribose 5-phosphate <=> D-Ribulose 5-phosphate. Reaction R01056 (Oant_2092), as in step 5 of module M00004.
13. From the product of step 11: D-Xylulose 5-phosphate <=> D-Ribulose 5-phosphate. Reaction R01529 (Oant_2376), as in step 4 of module M00004.
14. D-Ribulose 5-phosphate <=> D-Ribulose 1,5-bisphosphate. Reaction R01523. No gene is listed for this step.

[Cobalamin biosynthesis, anaerobic, uroporphyrinogen III => sirohydrochlorin => cobyrinate a,c-diamide (module M00924, partly present)]
1. Uroporphyrinogen III <=> Precorrin 2. 2 S-Adenosyl-L-methionine + Uroporphyrinogen III <=> 2 S-Adenosyl-L-homocysteine + Precorrin 2 (R03194, EC 2.1.1.107). Catalysed by uroporphyrin-III C-methyltransferase / precorrin-2 dehydrogenase / sirohydrochlorin ferrochelatase: Oant_0188; uroporphyrin-III C-methyltransferase: Oant_1888.
2. Precorrin 2 <=> Sirohydrochlorin. Precorrin 2 + NAD+ <=> Sirohydrochlorin + NADH + H+ (R03947, EC 1.3.1.76). Catalysed by uroporphyrin-III C-methyltransferase / precorrin-2 dehydrogenase / sirohydrochlorin ferrochelatase: Oant_0188.
3. Sirohydrochlorin <=> Cobalt-sirohydrochlorin. Reaction R05807. No gene is listed for this step.
4. Cobalt-sirohydrochlorin <=> Cobalt-factor III. Cobalt-sirohydrochlorin + S-Adenosyl-L-methionine <=> Cobalt-factor III + S-Adenosyl-L-homocysteine (R05808, EC 2.1.1.151). Catalysed by precorrin-2/cobalt-factor-2 C20-methyltransferase: Oant_1897.
5. Cobalt-factor III <=> Cobalt-precorrin 4. S-Adenosyl-L-methionine + Cobalt-factor III + Reduced acceptor <=> S-Adenosyl-L-homocysteine + Cobalt-precorrin 4 + Acceptor (R11580, EC 2.1.1.272). Catalysed by cobalt-precorrin 5A hydrolase / cobalt-factor III methyltransferase / precorrin-3B C17-methyltransferase: Oant_1896.
6. Cobalt-precorrin 4 <=> Cobalt-precorrin 5A. Cobalt-precorrin 4 + S-Adenosyl-L-methionine <=> Cobalt-precorrin 5A + S-Adenosyl-L-homocysteine (R05810, EC 2.1.1.271). Catalysed by precorrin-4/cobalt-precorrin-4 C11-methyltransferase: Oant_1885.
7. Cobalt-precorrin 5A <=> Cobalt-precorrin 5B. Cobalt-precorrin 5A + H2O <=> Cobalt-precorrin 5B + Acetaldehyde (R07772, EC 3.7.1.12). Catalysed by cobalt-precorrin 5A hydrolase / cobalt-factor III methyltransferase / precorrin-3B C17-methyltransferase: Oant_1896.
8. Cobalt-precorrin 5B <=> Cobalt-precorrin 6. Cobalt-precorrin 5B + S-Adenosyl-L-methionine <=> Cobalt-precorrin 6 + S-Adenosyl-L-homocysteine (R07773, EC 2.1.1.195). Catalysed by cobalt-precorrin-5B (C1)-methyltransferase: Oant_1887.
9. Cobalt-precorrin 6 <=> Cobalt-dihydro-precorrin 6. Cobalt-precorrin 6 + NADH + H+ <=> Cobalt-dihydro-precorrin 6 + NAD+ (R05812, EC 1.3.1.106). Catalysed by precorrin-6A/cobalt-precorrin-6A reductase: Oant_1886.
10. Cobalt-dihydro-precorrin 6 <=> Cobalt-precorrin 7. Cobalt-dihydro-precorrin 6 + S-Adenosyl-L-methionine <=> Cobalt-precorrin 7 + S-Adenosyl-L-homocysteine + CO2 (R07774, EC 2.1.1.196). Catalysed by precorrin-6B C5,15-methyltransferase / cobalt-precorrin-6B C5,C15-methyltransferase: Oant_1900.
11. Cobalt-precorrin 7 <=> Cobalt-precorrin 8. Cobalt-precorrin 7 + S-Adenosyl-L-methionine <=> Cobalt-precorrin 8 + S-Adenosyl-L-homocysteine (R07775, EC 2.1.1.289). Catalysed by precorrin-6B C5,15-methyltransferase / cobalt-precorrin-6B C5,C15-methyltransferase: Oant_1900.
12. Cobalt-precorrin 8 <=> Cobyrinate (R05814, EC 5.4.99.60). Catalysed by precorrin-8X/cobalt-precorrin-8 methylmutase: Oant_1898.
13. Cobyrinate <=> Cob(II)yrinate a,c diamide. Cobyrinate + 2 L-Glutamine + 2 ATP + 2 H2O <=> Cob(II)yrinate a,c diamide + 2 L-Glutamate + 2 ADP + 2 Orthophosphate (R05815, EC 6.3.5.11). Catalysed by cobyrinic acid a,c-diamide synthase: Oant_1889.

[Tetrahydrofolate biosynthesis, GTP => THF (module M00126, partly present)]
1. GTP <=> Formamidopyrimidine nucleoside triphosphate. Reaction R00428 (Oant_2158), as in step 1 of module M00988.
2. Formamidopyrimidine nucleoside triphosphate <=> 2,5-Diaminopyrimidine nucleoside triphosphate. Reaction R05046 (Oant_2158), as in step 2 of module M00988.
3. 2,5-Diaminopyrimidine nucleoside triphosphate <=> 2,5-Diamino-6-(5'-triphosphoryl-3',4'-trihydroxy-2'-oxopentyl)-amino-4-oxopyrimidine. Reaction R05048 (Oant_2158), as in step 3 of module M00988.
4. 2,5-Diamino-6-(5'-triphosphoryl-3',4'-trihydroxy-2'-oxopentyl)-amino-4-oxopyrimidine <=> 7,8-Dihydroneopterin 3'-triphosphate. Reaction R04639 (Oant_2158), as in step 4 of module M00988.
5. 7,8-Dihydroneopterin 3'-triphosphate <=> Dihydroneopterin phosphate. Reaction R04638. No gene is listed for this step.
6. Dihydroneopterin phosphate <=> 7,8-Dihydroneopterin. Reaction R04621. No gene is listed for this step.
7. 7,8-Dihydroneopterin <=> 6-(Hydroxymethyl)-7,8-dihydropterin. 7,8-Dihydroneopterin <=> Glycolaldehyde + 6-(Hydroxymethyl)-7,8-dihydropterin (R03504, EC 4.1.2.25). Catalysed by 7,8-dihydroneopterin aldolase/epimerase/oxygenase: Oant_2116.
8. 6-(Hydroxymethyl)-7,8-dihydropterin <=> 6-Hydroxymethyl-7,8-dihydropterin diphosphate. ATP + 6-(Hydroxymethyl)-7,8-dihydropterin <=> AMP + 6-Hydroxymethyl-7,8-dihydropterin diphosphate (R03503, EC 2.7.6.3). Catalysed by 2-amino-4-hydroxy-6-hydroxymethyldihydropteridine diphosphokinase: Oant_2117.
9. From the product of step 7: 6-(Hydroxymethyl)-7,8-dihydropterin <=> Dihydropteroate. 6-(Hydroxymethyl)-7,8-dihydropterin + 4-Aminobenzoate <=> Dihydropteroate + H2O (R03066, EC 2.5.1.15). Catalysed by dihydropteroate synthase: Oant_2115.
10. From the product of step 8: 6-Hydroxymethyl-7,8-dihydropterin diphosphate <=> Dihydropteroate. 6-Hydroxymethyl-7,8-dihydropterin diphosphate + 4-Aminobenzoate <=> Diphosphate + Dihydropteroate (R03067, EC 2.5.1.15). Catalysed by dihydropteroate synthase: Oant_2115.
11. Dihydropteroate <=> Dihydrofolate. ATP + Dihydropteroate + L-Glutamate <=> ADP + Orthophosphate + Dihydrofolate (R02237, EC 6.3.2.12, 6.3.2.17). Catalysed by dihydrofolate synthase / folylpolyglutamate synthase: Oant_0814.
12. Dihydrofolate <=> Tetrahydrofolate. Tetrahydrofolate + NAD+ <=> Dihydrofolate + NADH + H+ (R00936, EC 1.5.1.3). Catalysed by dihydrofolate reductase: Oant_1793. Alternatively: Tetrahydrofolate + NADP+ <=> Dihydrofolate + NADPH + H+ (R00939, EC 1.5.1.3). Catalysed by dihydrofolate reductase: Oant_1793.

[Heme biosynthesis, plants and bacteria, glutamate => heme (module M00121, partly present)]
1. L-Glutamate <=> L-Glutamyl-tRNA(Glu). tRNA(Glu) + L-Glutamate + ATP <=> L-Glutamyl-tRNA(Glu) + Diphosphate + AMP (R05578, EC 6.1.1.17). Catalysed by glutamyl-tRNA synthetase: Oant_2043, Oant_2098.
2. L-Glutamyl-tRNA(Glu) <=> (S)-4-Amino-5-oxopentanoate. Reaction R04109. No gene is listed for this step.
3. (S)-4-Amino-5-oxopentanoate <=> 5-Aminolevulinate. 5-Aminolevulinate <=> (S)-4-Amino-5-oxopentanoate (R02272, EC 5.4.3.8). Catalysed by glutamate-1-semialdehyde 2,1-aminomutase: Oant_3385.
4. 5-Aminolevulinate <=> Porphobilinogen. 2 5-Aminolevulinate <=> Porphobilinogen + 2 H2O (R00036, EC 4.2.1.24). Catalysed by porphobilinogen synthase: Oant_2536.
5. Porphobilinogen <=> Hydroxymethylbilane. 4 Porphobilinogen + H2O <=> Hydroxymethylbilane + 4 Ammonia (R00084, EC 2.5.1.61). Catalysed by hydroxymethylbilane synthase: Oant_0975.
6. Hydroxymethylbilane <=> Uroporphyrinogen III. Hydroxymethylbilane <=> Uroporphyrinogen III + H2O (R03165, EC 4.2.1.75). Catalysed by uroporphyrinogen-III synthase: Oant_0976.
7. Uroporphyrinogen III <=> Coproporphyrinogen III. Uroporphyrinogen III <=> Coproporphyrinogen III + 4 CO2 (R03197, EC 4.1.1.37). Catalysed by uroporphyrinogen decarboxylase: Oant_0854.
